One subsystem of BiGGr 562_30373, a genome-scale metabolic model of Escherichia coli (genome 562.30373): 49 reactions and 94 genes.
The model file names no subsystems; reactions are grouped by the subsystem or pathway that their identifiers have in BiGG, VMH, KEGG or MetaCyc, so a group may be only a fragment of its pathway.

1. glycerol-3-phosphate dehydrogenase (ubiquinone-8)
   sn-glycerol 3-phosphate(2-) + ubiquinone-8 → glycerone phosphate(2-) + ubiquinol-8  (cytosol)
   Genes: (APNONMDG_01403 and APNONMDG_01404 and APNONMDG_01405) or APNONMDG_00281

2. gamma-butyrobetainyl-CoA: carnitine CoA transferase, EC 2.8.3.21
   gamma-butyrobetainyl-CoA(3-) + (R)-carnitine ⇌ (R)-carnitinyl-CoA(3-) + 4-(trimethylammonio)butanoate  (cytosol)
   Genes: APNONMDG_03543

3. crotonobetainyl-CoA: carnitine CoA transferase, EC 2.8.3.21
   (R)-carnitine + (E)-4-(trimethylammonio)but-2-enoyl-CoA(3-) ⇌ (R)-carnitinyl-CoA(3-) + (E)-4-(trimethylammonio)but-2-enoate  (cytosol)
   Genes: APNONMDG_03543

4. Carnityl-CoA dehydratse, EC 4.2.1.149
   (R)-carnitinyl-CoA(3-) ⇌ (E)-4-(trimethylammonio)but-2-enoyl-CoA(3-) + H2O  (cytosol)
   Genes: APNONMDG_03545

5. carnitine-CoA racemase, EC 5.1.1
   (R)-carnitinyl-CoA(3-) ⇌ (S)-carnitinyl-CoA(3-)  (cytosol)
   Genes: APNONMDG_03545

6. Crotonobetaine-CoA Ligase
   ATP(4-) + coenzyme A(4-) + (E)-4-(trimethylammonio)but-2-enoate → ADP(3-) + (E)-4-(trimethylammonio)but-2-enoyl-CoA(3-) + phosphate  (cytosol)
   Genes: APNONMDG_03544

7. ATP synthase (four protons for one ATP) (periplasm), EC 3.6.3.14
   ADP(3-) [cytosol] + 4 hydron [periplasm] + phosphate [cytosol] ⇌ ATP(4-) [cytosol] + H2O [cytosol] + 3 hydron [cytosol]
   Genes: (APNONMDG_04196 and APNONMDG_04204 and APNONMDG_04202 and APNONMDG_04200 and APNONMDG_04201 and APNONMDG_04203 and APNONMDG_04197 and APNONMDG_04199 and APNONMDG_04198) or (APNONMDG_04204 and APNONMDG_04202 and APNONMDG_04200 and APNONMDG_04201 and APNONMDG_04203 and APNONMDG_04197 and APNONMDG_04199 and APNONMDG_04198)

8. polyphosphate kinase
   ATP(4-) + diphosphate(3-) → ADP(3-) + triphosphate(4-)  (cytosol)
   Genes: APNONMDG_01168

9. polyphosphate kinase
   ATP(4-) + phosphate → ADP(3-) + diphosphate(3-)  (cytosol)
   Genes: APNONMDG_01168

10. D-Carnitine-CoA Ligase
   ATP(4-) + coenzyme A(4-) + (S)-carnitine → ADP(3-) + (S)-carnitinyl-CoA(3-) + phosphate  (cytosol)
   Genes: APNONMDG_03544

11. Carnitine-CoA Ligase
   ATP(4-) + coenzyme A(4-) + (R)-carnitine → ADP(3-) + (R)-carnitinyl-CoA(3-) + phosphate  (cytosol)
   Genes: APNONMDG_03542

12. NADH dehydrogenase (demethylmenaquinone-8 & 0 protons)
   2-demethylmenaquinone-8 + hydron + NADH(2-) → 2-demethylmenaquinol-8 + NAD(1-)  (cytosol)
   Genes: APNONMDG_02473 or APNONMDG_02566 or APNONMDG_03535 or APNONMDG_04214

13. Trimethylamine N-oxide reductase (demethylmenaquinol 8)
   2-demethylmenaquinol-8 + hydron + trimethylamine N-oxide → 2-demethylmenaquinone-8 + H2O + trimethylammonium  (cytosol)
   Genes: APNONMDG_02677 and APNONMDG_02676 and APNONMDG_02678

14. glycerol-3-phosphate dehydrogenase (demethylmenaquinone-8), EC 1.1.99.5
   2-demethylmenaquinone-8 + sn-glycerol 3-phosphate(2-) → 2-demethylmenaquinol-8 + glycerone phosphate(2-)  (cytosol)
   Genes: APNONMDG_01403 and APNONMDG_01404 and APNONMDG_01405

15. Dimethyl sulfoxide reductase (Demethylmenaquinol 8)
   2-demethylmenaquinol-8 + dimethyl sulfoxide → 2-demethylmenaquinone-8 + dimethyl sulfide + H2O  (cytosol)
   Genes: APNONMDG_02677 and APNONMDG_02676 and APNONMDG_02678

16. NADPH Quinone Reductase (2-Demethylmenaquinone-8)
   2-demethylmenaquinone-8 + hydron + NADPH(4-) → 2-demethylmenaquinol-8 + NADP(3-)  (cytosol)
   Genes: APNONMDG_00679

17. Trimethylamine N-oxide reductase (demethylmenaquinol 8) (periplasm)
   2-demethylmenaquinol-8 [cytosol] + hydron [periplasm] + trimethylamine N-oxide [periplasm] → 2-demethylmenaquinone-8 [cytosol] + H2O [periplasm] + trimethylammonium [periplasm]
   Genes: (APNONMDG_02574 and APNONMDG_02575) or (APNONMDG_01751 and APNONMDG_01750)

18. Hydrogenase (Demethylmenaquinone-8: 2 protons) (periplasm), EC 1.18.99.1
   2-demethylmenaquinone-8 [cytosol] + dihydrogen [cytosol] + 2 hydron [cytosol] → 2-demethylmenaquinol-8 [cytosol] + 2 hydron [periplasm]
   Genes: (APNONMDG_02594 and APNONMDG_02593 and APNONMDG_02595) or (APNONMDG_00709 and APNONMDG_00706 and APNONMDG_00707 and APNONMDG_00708)

19. Dimethyl sulfoxide reductase (Demethylmenaquinol 8) (periplasm)
   2-demethylmenaquinol-8 [cytosol] + dimethyl sulfoxide [periplasm] → 2-demethylmenaquinone-8 [cytosol] + dimethyl sulfide [periplasm] + H2O [periplasm]
   Genes: APNONMDG_01751 and APNONMDG_01750

20. NADH dehydrogenase (demethylmenaquinone-8 & 3 protons) (periplasm), EC 1.6.5.3
   2-demethylmenaquinone-8 [cytosol] + 4 hydron [cytosol] + NADH(2-) [cytosol] → 2-demethylmenaquinol-8 [cytosol] + 3 hydron [periplasm] + NAD(1-) [cytosol]
   Genes: APNONMDG_01370 and APNONMDG_01372 and APNONMDG_01365 and APNONMDG_01367 and APNONMDG_01371 and APNONMDG_01361 and APNONMDG_01373 and APNONMDG_01362 and APNONMDG_01366 and APNONMDG_01368 and APNONMDG_01363 and APNONMDG_01369 and APNONMDG_01364

21. NAD(P) transhydrogenase (periplasm), EC 1.6.1.1
   2 hydron [periplasm] + NADH(2-) [cytosol] + NADP(3-) [cytosol] → 2 hydron [cytosol] + NAD(1-) [cytosol] + NADPH(4-) [cytosol]
   Genes: APNONMDG_02032 and APNONMDG_02031

22. NADH dehydrogenase (menaquinone-8 & 0 protons)
   hydron + menaquinone-8 + NADH(2-) → menaquinol-8 + NAD(1-)  (cytosol)
   Genes: APNONMDG_02473 or APNONMDG_04214 or APNONMDG_03535 or APNONMDG_02566

23. Dimethyl sulfoxide reductase (Menaquinol 8)
   dimethyl sulfoxide + menaquinol-8 → dimethyl sulfide + H2O + menaquinone-8  (cytosol)
   Genes: (APNONMDG_02045 and APNONMDG_02044 and APNONMDG_02046 and APNONMDG_02047) or (APNONMDG_02677 and APNONMDG_02676 and APNONMDG_02678)

24. glycerol-3-phosphate dehydrogenase (menaquinone-8)
   sn-glycerol 3-phosphate(2-) + menaquinone-8 → glycerone phosphate(2-) + menaquinol-8  (cytosol)
   Genes: APNONMDG_01403 and APNONMDG_01404 and APNONMDG_01405

25. Trimethylamine N-oxide reductase (menaquinol 8)
   hydron + menaquinol-8 + trimethylamine N-oxide → H2O + menaquinone-8 + trimethylammonium  (cytosol)
   Genes: (APNONMDG_02677 and APNONMDG_02676 and APNONMDG_02678) or (APNONMDG_02045 and APNONMDG_02044 and APNONMDG_02046 and APNONMDG_02047)

26. Hydrogenase (menaquinone8: 2 protons) (periplasm)
   dihydrogen [cytosol] + 2 hydron [cytosol] + menaquinone-8 [cytosol] → 2 hydron [periplasm] + menaquinol-8 [cytosol]
   Genes: (APNONMDG_02594 and APNONMDG_02593 and APNONMDG_02595) or (APNONMDG_00709 and APNONMDG_00706 and APNONMDG_00707 and APNONMDG_00708)

27. Trimethylamine N-oxide reductase (menaquinol 8) (periplasm)
   hydron [periplasm] + menaquinol-8 [cytosol] + trimethylamine N-oxide [periplasm] → H2O [periplasm] + menaquinone-8 [cytosol] + trimethylammonium [periplasm]
   Genes: (APNONMDG_02574 and APNONMDG_02575) or (APNONMDG_01751 and APNONMDG_01750)

28. L-Lactate dehydrogenase (menaquinone), EC 1.1.2.3
   (S)-lactate + menaquinone-8 → menaquinol-8 + pyruvate  (cytosol)
   Genes: (APNONMDG_03298 and APNONMDG_03296 and APNONMDG_03297) or APNONMDG_00106

29. Dimethyl sulfoxide reductase (Menaquinol 8) (periplasm)
   dimethyl sulfoxide [periplasm] + menaquinol-8 [cytosol] → dimethyl sulfide [periplasm] + H2O [periplasm] + menaquinone-8 [cytosol]
   Genes: APNONMDG_01751 and APNONMDG_01750

30. NADPH Quinone Reductase (Menaquinone-8)
   hydron + menaquinone-8 + NADPH(4-) → menaquinol-8 + NADP(3-)  (cytosol)
   Genes: APNONMDG_00679

31. cytochrome oxidase bd (menaquinol-8: 2 protons) (periplasm)
   2 hydron [cytosol] + menaquinol-8 [cytosol] + 0.5 dioxygen [cytosol] → H2O [cytosol] + 2 hydron [periplasm] + menaquinone-8 [cytosol]
   Genes: APNONMDG_02589 and APNONMDG_02588

32. NADH dehydrogenase (menaquinone-8 & 3 protons) (periplasm), EC 1.6.5.3
   4 hydron [cytosol] + menaquinone-8 [cytosol] + NADH(2-) [cytosol] → 3 hydron [periplasm] + menaquinol-8 [cytosol] + NAD(1-) [cytosol]
   Genes: APNONMDG_01370 and APNONMDG_01372 and APNONMDG_01365 and APNONMDG_01367 and APNONMDG_01371 and APNONMDG_01361 and APNONMDG_01373 and APNONMDG_01362 and APNONMDG_01366 and APNONMDG_01368 and APNONMDG_01363 and APNONMDG_01369 and APNONMDG_01364

33. quinol monooxygenase (menaquinol 8)
   menaquinol-8 + 2 dioxygen → 2 hydron + menaquinone-8 + 2 superoxide  (cytosol)
   Genes: APNONMDG_00678

34. nitrite Reductase (NADH), EC 1.7.1.15, 1.7.1.4
   5 hydron + 3 NADH(2-) + nitrite → 2 H2O + 3 NAD(1-) + ammonium  (cytosol)
   Genes: APNONMDG_00342 and APNONMDG_00343

35. NAD transhydrogenase, EC 1.6.1.1, 1.6.1.2, 1.6.1.3
   NAD(1-) + NADPH(4-) → NADH(2-) + NADP(3-)  (cytosol)
   Genes: APNONMDG_03980

36. NADH dehydrogenase (ubiquinone-8 )
   hydron + NADH(2-) + ubiquinone-8 → NAD(1-) + ubiquinol-8  (cytosol)
   Genes: APNONMDG_02473 or APNONMDG_03535 or APNONMDG_04214 or APNONMDG_02566

37. NADH dehydrogenase (ubiquinone-8 & 3 protons) (periplasm), EC 1.6.5.3
   4 hydron [cytosol] + NADH(2-) [cytosol] + ubiquinone-8 [cytosol] → 3 hydron [periplasm] + NAD(1-) [cytosol] + ubiquinol-8 [cytosol]
   Genes: APNONMDG_00809

38. cytochrome oxidase bd (ubiquinol-8: 2 protons) (periplasm)
   2 hydron [cytosol] + 0.5 dioxygen [cytosol] + ubiquinol-8 [cytosol] → H2O [cytosol] + 2 hydron [periplasm] + ubiquinone-8 [cytosol]
   Genes: (APNONMDG_02589 and APNONMDG_02588) or (APNONMDG_02900 and APNONMDG_02901 and APNONMDG_02899)

39. NADPH Quinone Reductase (Ubiquinone-8)
   hydron + NADPH(4-) + ubiquinone-8 → NADP(3-) + ubiquinol-8  (cytosol)
   Genes: APNONMDG_00679

40. hydrogenase (ubiquinone-8: 2 protons) (periplasm)
   dihydrogen [cytosol] + 2 hydron [cytosol] + ubiquinone-8 [cytosol] → 2 hydron [periplasm] + ubiquinol-8 [cytosol]
   Genes: (APNONMDG_02594 and APNONMDG_02593 and APNONMDG_02595) or (APNONMDG_00709 and APNONMDG_00706 and APNONMDG_00707 and APNONMDG_00708) or (APNONMDG_00981 and APNONMDG_00980 and APNONMDG_00979 and APNONMDG_00983 and APNONMDG_00982 and APNONMDG_00984)

41. cytochrome oxidase bo3 (ubiquinol-8: 4 protons) (periplasm)
   4 hydron [cytosol] + 0.5 dioxygen [cytosol] + ubiquinol-8 [cytosol] → H2O [cytosol] + 4 hydron [periplasm] + ubiquinone-8 [cytosol]
   Genes: APNONMDG_03182 and APNONMDG_03183 and APNONMDG_03185 and APNONMDG_03184

42. formate dehydrogenase (quinone-8) (periplasm)
   formate [periplasm] + 2 hydron [cytosol] + ubiquinone-8 [cytosol] → CO2 [periplasm] + hydron [periplasm] + ubiquinol-8 [cytosol]
   Genes: (APNONMDG_04045 and APNONMDG_04043 and APNONMDG_04046) or (APNONMDG_02126 and APNONMDG_02123 and APNONMDG_02124)

43. Formate Dehydrogenase (menaquinone-8) (periplasm)
   formate [periplasm] + 2 hydron [cytosol] + menaquinone-8 [cytosol] → CO2 [periplasm] + hydron [periplasm] + menaquinol-8 [cytosol]
   Genes: (APNONMDG_02126 and APNONMDG_02123 and APNONMDG_02124) or (APNONMDG_04045 and APNONMDG_04043 and APNONMDG_04046)

44. pyruvate oxidase
   H2O + pyruvate + ubiquinone-8 → acetate + CO2 + ubiquinol-8  (cytosol)
   Genes: APNONMDG_02701

45. Glucose dehydrogenase (ubiquinone-8 as acceptor) (periplasm)
   D-glucopyranose [periplasm] + H2O [periplasm] + ubiquinone-8 [cytosol] → D-gluconate [periplasm] + hydron [periplasm] + ubiquinol-8 [cytosol]
   Genes: APNONMDG_03461 or APNONMDG_02735

46. L-Lactate dehydrogenase (ubiquinone), EC 1.1.2.3
   (S)-lactate + ubiquinone-8 → pyruvate + ubiquinol-8  (cytosol)
   Genes: (APNONMDG_03296 and APNONMDG_03298 and APNONMDG_03297) or APNONMDG_00106

47. D-lactate dehydrogenase
   (R)-lactate + ubiquinone-8 → pyruvate + ubiquinol-8  (cytosol)
   Genes: APNONMDG_01514

48. quinol monooxygenase (Ubiquinol-8)
   2 dioxygen + ubiquinol-8 → 2 hydron + 2 superoxide + ubiquinone-8  (cytosol)
   Genes: APNONMDG_00678

49. succinate dehydrogenase (irreversible)
   ubiquinone-8 + succinate(2-) → fumarate(2-) + ubiquinol-8  (cytosol)
   Genes: APNONMDG_02915 and APNONMDG_02914 and APNONMDG_02913 and APNONMDG_02912

Subsystem: Oxidative Phosphorylation